Reactions with no subsystem in Enterococcus faecalis T18
Subsystem of AGORA2 Enterococcus faecalis T18, a genome-scale metabolic model of Enterococcus faecalis T18, version 2.01. It holds 11 reactions and 10 genes.

- ADP [cytosol] + 4 H+ [extracellular space] + phosphate [cytosol] → ATP [cytosol] + H2O [cytosol] + 3 H+ [cytosol]. ATP synthase (four protons for one ATP) (EC 3.6.3.14), encoded by WMY_RS13985 and unknown genes and WMY_RS13980 and unknown gene and WMY_RS13990 and unknown gene and WMY_RS13975 and WMY_RS13970. MetaNetX MNXR81785.
- 2 H+ [cytosol] + 0.5 O2 [cytosol] + Ubiquinol-8 [cytosol] → H2O [cytosol] + 2 H+ [extracellular space] + Ubiquinone-8 [cytosol]. cytochrome oxidase bd (ubiquinol-8: 2 protons) (EC 1.10.3.14), encoded by 1169296.3.1738_19.peg or 1169296.3.1739.peg. MetaNetX MNXR55178.
- Reduced ferredoxin + NADP+ → Oxidized ferredoxin + H+ + NADPH in the cytosol. frdo (EC 1.18.1.2), no gene assigned.
- Hydrogen [cytosol] + 2 H+ [cytosol] + Ubiquinone-8 [cytosol] → 2 H+ [extracellular space] + Ubiquinol-8 [cytosol]. hydrogenase (ubiquinone-8: 2 protons) (EC 1.12.99.6), encoded by unknown genes and WMY_RS12200 and unknown genes. MetaNetX MNXR69266.
- H+ + NADH + Ubiquinone-8 → NAD+ + Ubiquinol-8 in the cytosol. NADH dehydrogenase (ubiquinone-8 ) (EC 1.6.5.3), encoded by WMY_RS12170 or WMY_RS05020. MetaNetX MNXR83430.
- 2 H+ [cytosol] + Menaquinol 8 [cytosol] + 0.5 O2 [cytosol] → H2O [cytosol] + 2 H+ [extracellular space] + Menaquinone 8 [cytosol]. cytochrome oxidase bd (menaquinol-8: 2 protons) (EC 1.10.3.12), encoded by 1169296.3.1738_19.peg or 1169296.3.1739.peg. MetaNetX MNXR68616.
- H+ + Menaquinone 8 + NADH → Menaquinol 8 + NAD+ in the cytosol. NADH dehydrogenase (menaquinone-8 & 0 protons) (EC 1.6.5.3), encoded by WMY_RS12170 or WMY_RS05020. MetaNetX MNXR83428.
- H+ + Menaquinol 8 + Trimethylamine N-oxide → H2O + Menaquinone 8 + trimethylamine in the cytosol. Trimethylamine N-oxide reductase (menaquinol 8) (EC 1.6.6.9), no gene assigned. MetaNetX MNXR26708.
- 0.0079397 10-Formyltetrahydrofolate + 0.0079397 2-Demethylmenaquinone 8 + 0.0079397 5-Methyltetrahydrofolate + 0.0079397 acyl carrier protein + 0.0018061 Peptidoglycan polymer (n subunits) + 0.0079397 Adenosylcobalamin + 0.0018061 Anteisoheptadecanoyllipoteichoic acid (n=24), linked, unsubstituted + 0.0018061 Anteisoheptadecanoyllipoteichoic acid (n=24), linked, N-acetyl-D-glucosamine + 0.0018061 Anteisoheptadecanoyllipoteichoic acid (n=24), linked, D-alanine substituted + 0.0018061 Anteisoheptadecanoyllipoteichoic acid (n=24), linked, glucose substituted + 0.26756 L-alanine + 0.0079397 S-Adenosyl-L-methionine + 0.1934 L-arginine + 0.14833 L-asparagine + 0.14833 L-aspartate + 41.2914 ATP + 0.0079397 calcium(2+) + 0.0079397 Chloride + 0.0085871 cardiolipin (tetraoctadecanoyl, n-C18:0) + 0.0085871 cardiolipin (14-methyl-hexadecanoyl, anteiso-C17) + 0.0085871 cardiolipin (15-methyl-hexadecanoyl, iso-C17) + 0.0079397 CoA + 0.0079397 Co2+ + 0.026124 CTP + 0.0079397 Cu2+ + 0.056954 L-cysteine + 0.016771 dATP + 0.010106 dCTP + 0.010106 dGTP + DNA replication + 0.016771 dTTP + 0.0079397 FAD + 0.0079397 Fe2+ + 0.0079397 Fe3+ + 0.261 L-glutamine + 0.261 L-glutamate + 0.40933 Glycine + 0.0018061 glycerol teichoic acid (n=45), linked, unsubstituted + 0.0018061 glycerol teichoic acid (n=45), linked, D-ala substituted + 0.0018061 glycerol teichoic acid (n=45), linked, glucose substituted + 0.0079397 Reduced glutathione + 0.042403 GTP + 41.257 H+ + 0.081948 L-histidine + 0.0018061 Isoheptadecanoyllipoteichoic acid (n=24), linked, unsubstituted + 0.0018061 Isoheptadecanoyllipoteichoic acid (n=24), linked, N-acetyl-D-glucosamine + 0.0018061 Isoheptadecanoyllipoteichoic acid (n=24), linked, D-alanine substituted + 0.0018061 Isoheptadecanoyllipoteichoic acid (n=24), linked, glucose substituted + 0.27043 L-isoleucine + 0.0079397 potassium + 0.34746 L-leucine + 0.3237 L-lysine + 0.1135 L-methionine + 0.0079397 magnesium + 0.0079397 Mn2+ + 0.0079397 Menaquinone 8 + 0.0079397 NAD+ + 0.0079397 NADP+ + 0.0085871 phosphatidylethanolamine (dioctadecanoyl, n-C18:0) + 0.0085871 Phosphatidylethanolamine (14-methyl-hexadecanoyl, anteiso-C17) + 0.0085871 Phosphatidylethanolamine (15-methyl-hexadecanoyl, iso-C17) + 0.0085871 Phosphatidylglycerol (dioctadecanoyl, n-C18:0) + 0.0085871 Phosphatidylglycerol (14-methyl-hexadecanoyl, anteiso-C17) + 0.0085871 Phosphatidylglycerol (15-methyl-hexadecanoyl, iso-C17) + 0.17619 L-phenylalanine + 0.0079397 Protoheme + 0.16103 L-proline + Protein biosynthesis + 0.0079397 Putrescine + 0.0079397 Pyridoxal 5-phosphate + 0.0079397 Ubiquinone-8 + 0.0079397 Riboflavin + RNA transcription + 0.21675 L-serine + 0.0079397 Siroheme + 0.0079397 sulfate + 0.0079397 Spermidine + 0.0018061 Stearoyllipoteichoic acid (n=24), linked, unsubstituted + 0.0018061 Stearoyllipoteichoic acid (n=24), linked, N-acetyl-D-glucosamine + 0.0018061 Stearoyllipoteichoic acid (n=24), linked, D-alanine substituted + 0.0018061 Stearoyllipoteichoic acid (n=24), linked, glucose substituted + 0.0018061 minor teichoic acid (acetylgalactosamine glucose phosphate, n=30) + 0.0079397 5,6,7,8-Tetrahydrofolate + 0.0079397 Thiamine diphosphate + 0.18684 L-threonine + 0.054496 L-tryptophan + 0.11104 L-tyrosine + 0.0018061 Undecaprenyl diphosphate + 0.028225 UTP + 0.30772 L-valine + 0.0079397 Zinc → 0.0072242 Peptidoglycan polymer (n-1 subunits) + 41.257 ADP + 0.0079397 apoprotein + Produced biomass + 0.0079397 Cobinamide + 0.0079397 5,6-Dimethylbenzimidazole + 45.354 H2O + 41.2491 phosphate + 0.1849 Diphosphate in the cytosol. bio1, no gene assigned.
- 2-Demethylmenaquinone 8 + H+ + NADH → 2-Demethylmenaquinol 8 + NAD+ in the cytosol. NADH dehydrogenase (demethylmenaquinone-8 & 0 protons) (EC 1.6.5.3), encoded by WMY_RS12170 or WMY_RS05020. MetaNetX MNXR26765.
- 2-Demethylmenaquinol 8 + H+ + Trimethylamine N-oxide → 2-Demethylmenaquinone 8 + H2O + trimethylamine in the cytosol. Trimethylamine N-oxide reductase (demethylmenaquinol 8) (EC 1.6.6.9), no gene assigned. MetaNetX MNXR26771.